AGORA2 Klebsiella pneumoniae subsp pneumoniae DSM 30104: Plant polysaccharide degradation
Organism: Klebsiella pneumoniae subsp pneumoniae DSM 30104
10 reactions and 9 genes.
Reactions are grouped by the subsystem they have in other AGORA2 strains.

- Apigenin 7-O-beta-D-glucoside + UDP-apiose <=> Apigenin 7-O-[beta-D-apiosyl-(1->2)-beta-D-glucoside] + proton + UDP in the cytoplasm. UDP-apiose:apigenin 7-O-beta-D-glucoside 2-O-beta-D-apiofuranosyltransferase, encoded by UUU_RS11100.
- Arabinotriose + 2 Water => 3 L-arabinose in the periplasm. arabinotriose arabinosidase, periplasmatic, no gene assigned.
- L-arabinose + ATP <=> ADP + beta-L-Arabinose 1-phosphate in the cytoplasm. ATP:L-arabinose 1-phosphotransferase, encoded by WP_004150376.1 or UUU_RS01195.
- Water + Stachyose <=> D-Galactose + Raffinose in the cytoplasm. a-galactosidase (stachyose) (EC 3.2.1.22), encoded by UUU_RS01240 or UUU_RS12915 or WP_004150370.1.
- Water + Raffinose => D-Galactose + Sucrose in the cytoplasm. Raffinose galactohydrolase (EC 3.2.1.22), encoded by WP_004150370.1 or UUU_RS12915 or UUU_RS01240.
- Water + Sucrose => D-Fructose + D-glucose in the cytoplasm. sucrose hydrolyzing enzyme (EC 3.2.1.26), no gene assigned.
- Water + Raffinose => D-Fructose + Melibiose in the cytoplasm. raffinose hydrolyzing enzyme (EC 3.2.1.26), no gene assigned.
- Water + Melibiose => D-Galactose + D-glucose in the cytoplasm. a-galactosidase (melibiose) (EC 3.2.1.22), encoded by UUU_RS01240 or WP_004150370.1 or UUU_RS12915.
- Benzaldehyde cyanohydrin + Vicianose <=> Water + (R)-Vicianin in the cytoplasm. Vicianin hydrolase, encoded by UUU_RS01515 or UUU_RS01700 or UUU_RS0119005.
- 4 Water + Xylooligosaccharide, xylotetraose => 4 aldehydo-D-xylose in the cytoplasm. Xylotetraose degradation, no gene assigned.

Genes: UUU_RS11100, WP_004150376.1, UUU_RS01195, UUU_RS01240, WP_004150370.1, UUU_RS12915, UUU_RS01515, UUU_RS01700, UUU_RS0119005